One subsystem of 525283.9 (emmamglass/PATHGENN), a genome-scale metabolic model of Fusobacterium nucleatum subsp. nucleatum ATCC 23726: 4 reactions and 1 gene.
The model file names no subsystems; reactions are grouped by the subsystem or pathway that their identifiers have in BiGG, VMH, KEGG or MetaCyc, so a group may be only a fragment of its pathway.
Gene identifiers with a prefix, such as bih:BIP78_1183, appear to be sequence matches in KEGG and can belong to other species.

- Pyridoxine phosphate + O2 → Pyridoxal phosphate + H2O2 in the cytosol. 1.4.3.5 (Plastidal), encoded by bih:BIP78_1183.
- Pyridoxamine phosphate + H2O + O2 → NH3 + Pyridoxal phosphate + H2O2 in the cytosol. 1.4.3.5 (Plastidal), encoded by bih:BIP78_1183.
- Pyridoxol + O2 → Pyridoxal + H2O2 in the cytosol. Pyridoxine:oxygen oxidoreductase (deaminating) (EC 1.1.3.12, 1.4.3.5), encoded by bih:BIP78_1183.
- PM + H2O + O2 → NH3 + H2O2 + Pyridoxal in the cytosol. Pyridoxamine:oxygen oxidoreductase (deaminating) (EC 1.4.3.5), encoded by bih:BIP78_1183.

Subsystem: Vitamin B6 metabolism